Folate biosynthesis in an organism or community that the file does not name
Subsystem of bin_151 (hariszaf/microbetag), a genome-scale metabolic model of an organism or community that the file does not name. It holds 3 reactions and 1 gene.
The model file names no subsystems; reactions are grouped by the subsystem or pathway that their identifiers have in BiGG, VMH, KEGG or MetaCyc, so a group may be only a fragment of its pathway.

- 4-aminobenzoate-glutamate + H2O + H+ ⇌ 4-Aminobenzoate + D-Glutamate in the cytosol. DACL, encoded by bin_151_peg_1278.
- Chorismate + Ammonium → 4-amino-4-deoxychorismate + H2O in the cytosol. PABB (EC 2.6.1.85), no gene assigned.
- Folate + 2 H+ + 2 Nicotinamide adenine dinucleotide phosphate - reduced → 2 Nicotinamide adenine dinucleotide phosphate + 5,6,7,8-Tetrahydrofolate in the cytosol. 5,6,7,8-Tetrahydrofolate:NADP+ oxidoreductase (EC 1.5.1.3), no gene assigned.